Pathway: Terpenoid backbone biosynthesis - Clostridium botulinum Ba4
KEGG pathway cbi00900
Organism: Clostridium botulinum Ba4 (Prokaryotes > Bacteria > Clostridia > Clostridium)
The steps and any description are KEGG's general ones. This genome's genes are matched to them by orthology.
Class: Metabolism > Metabolism of terpenoids and polyketides

Terpenoids, also known as isoprenoids, are a large class of natural products consisting of isoprene (C5) units. There are two biosynthetic pathways, the mevalonate pathway and the non-mevalonate pathway or the MEP/DOXP pathway, for the terpenoid building blocks: isopentenyl diphosphate (IPP) and dimethylallyl diphosphate (DMAPP). The action of prenyltransferases then generates higher-order building blocks: geranyl diphosphate (GPP), farsenyl diphosphate (FPP), and geranylgeranyl diphosphate (GGPP), which are the precursors of monoterpenoids (C10), sesquiterpenoids (C15), and diterpenoids (C20), respectively. Condensation of these building blocks gives rise to the precursors of sterols (C30) and carotenoids (C40). The MEP/DOXP pathway is absent in higher animals and fungi, but in green plants the MEP/DOXP and mevalonate pathways co-exist in separate cellular compartments. The MEP/DOXP pathway, operating in the plastids, is responsible for the formation of essential oil monoterpenes and linalyl acetate, some sesquiterpenes, diterpenes, and carotenoids and phytol. The mevalonate pathway, operating in the cytosol, gives rise to triterpenes, sterols, and most sesquiterpenes.

C5 isoprenoid biosynthesis, non-mevalonate pathway (module M00096, partly present):
Step 1: D-Glyceraldehyde 3-phosphate + Pyruvate <=> 1-Deoxy-D-xylulose 5-phosphate. Pyruvate + D-Glyceraldehyde 3-phosphate <=> 1-Deoxy-D-xylulose 5-phosphate + CO2 (R05636, EC 2.2.1.7). Catalysed by 1-deoxy-D-xylulose-5-phosphate synthase: dxs (CLJ_B2068).
Step 2: 1-Deoxy-D-xylulose 5-phosphate => 2-C-Methyl-D-erythritol 4-phosphate. 2-C-Methyl-D-erythritol 4-phosphate + NADP+ <=> 1-Deoxy-D-xylulose 5-phosphate + NADPH + H+ (R05688, EC 1.1.1.267). Catalysed by 1-deoxy-D-xylulose-5-phosphate reductoisomerase: dxr (CLJ_B2651).
Step 3: 2-C-Methyl-D-erythritol 4-phosphate => 4-(Cytidine 5'-diphospho)-2-C-methyl-D-erythritol. 2-C-Methyl-D-erythritol 4-phosphate + CTP <=> 4-(Cytidine 5'-diphospho)-2-C-methyl-D-erythritol + Diphosphate (R05633, EC 2.7.7.60). Catalysed by 2-C-methyl-D-erythritol 4-phosphate cytidylyltransferase: ispD (CLJ_B3816).
Step 4: 4-(Cytidine 5'-diphospho)-2-C-methyl-D-erythritol => 2-Phospho-4-(cytidine 5'-diphospho)-2-C-methyl-D-erythritol. 4-(Cytidine 5'-diphospho)-2-C-methyl-D-erythritol + ATP <=> 2-Phospho-4-(cytidine 5'-diphospho)-2-C-methyl-D-erythritol + ADP (R05634, EC 2.7.1.148). Catalysed by 4-diphosphocytidyl-2-C-methyl-D-erythritol kinase: ispE (CLJ_B0159).
Step 5: 2-Phospho-4-(cytidine 5'-diphospho)-2-C-methyl-D-erythritol => 2-C-Methyl-D-erythritol 2,4-cyclodiphosphate. 2-Phospho-4-(cytidine 5'-diphospho)-2-C-methyl-D-erythritol <=> 2-C-Methyl-D-erythritol 2,4-cyclodiphosphate + CMP (R05637, EC 4.6.1.12). Catalysed by 2-C-methyl-D-erythritol 2,4-cyclodiphosphate synthase: ispF (CLJ_B0100).
Step 6: 2-C-Methyl-D-erythritol 2,4-cyclodiphosphate => 1-Hydroxy-2-methyl-2-butenyl 4-diphosphate. 2-C-Methyl-D-erythritol 2,4-cyclodiphosphate + 2 Reduced ferredoxin <=> 1-Hydroxy-2-methyl-2-butenyl 4-diphosphate + H2O + 2 Oxidized ferredoxin (R08689, EC 1.17.7.1). Catalysed by (E)-4-hydroxy-3-methylbut-2-enyl-diphosphate synthase: ispG (CLJ_B2649). Alternatively: 1-Hydroxy-2-methyl-2-butenyl 4-diphosphate + H2O + Oxidized flavodoxin <=> 2-C-Methyl-D-erythritol 2,4-cyclodiphosphate + Reduced flavodoxin (R10859, EC 1.17.7.3). Catalysed by (E)-4-hydroxy-3-methylbut-2-enyl-diphosphate synthase: ispG.
Step 7: 1-Hydroxy-2-methyl-2-butenyl 4-diphosphate => Isopentenyl diphosphate. 1-Hydroxy-2-methyl-2-butenyl 4-diphosphate + 2 Reduced ferredoxin + 2 H+ <=> Isopentenyl diphosphate + 2 Oxidized ferredoxin + H2O (R05884, EC 1.17.7.4). Catalysed by 4-hydroxy-3-methylbut-2-en-1-yl diphosphate reductase: CLJ_B1985.
Step 8: Isopentenyl diphosphate <=> Dimethylallyl diphosphate. Reaction R01123. No gene is listed for this step.

C10-C20 isoprenoid biosynthesis, bacteria (module M00364, partly present):
Step 1: Dimethylallyl diphosphate + Isopentenyl diphosphate => Geranyl diphosphate. Dimethylallyl diphosphate + Isopentenyl diphosphate <=> Diphosphate + Geranyl diphosphate (R01658, EC 2.5.1.1). Catalysed by geranylgeranyl diphosphate synthase, type II: CLJ_B2070.
Step 2: Geranyl diphosphate + Isopentenyl diphosphate => trans,trans-Farnesyl diphosphate. Geranyl diphosphate + Isopentenyl diphosphate <=> Diphosphate + trans,trans-Farnesyl diphosphate (R02003, EC 2.5.1.10). Catalysed by geranylgeranyl diphosphate synthase, type II: CLJ_B2070.
Step 3: trans,trans-Farnesyl diphosphate + Isopentenyl diphosphate => Geranylgeranyl diphosphate. trans,trans-Farnesyl diphosphate + Isopentenyl diphosphate <=> Diphosphate + Geranylgeranyl diphosphate (R02061, EC 2.5.1.29). Catalysed by geranylgeranyl diphosphate synthase, type II: CLJ_B2070.

Further reactions:
Acetyl-CoA <=> Acetoacetyl-CoA. 2 Acetyl-CoA <=> CoA + Acetoacetyl-CoA (R00238, EC 2.3.1.9). Catalysed by acetyl-CoA C-acetyltransferase: CLJ_B3472.
1-Hydroxy-2-methyl-2-butenyl 4-diphosphate => Dimethylallyl diphosphate. Dimethylallyl diphosphate + 2 Oxidized ferredoxin + H2O <=> 1-Hydroxy-2-methyl-2-butenyl 4-diphosphate + 2 Reduced ferredoxin + 2 H+ (R08210, EC 1.17.7.4). Catalysed by 4-hydroxy-3-methylbut-2-en-1-yl diphosphate reductase: CLJ_B1985.
trans,trans-Farnesyl diphosphate => di-trans,poly-cis-Undecaprenyl diphosphate. trans,trans-Farnesyl diphosphate + 8 Isopentenyl diphosphate <=> di-trans,poly-cis-Undecaprenyl diphosphate + 8 Diphosphate (R06447, EC 2.5.1.31). Catalysed by undecaprenyl diphosphate synthase: uppS (CLJ_B2655), CLJ_B1442.

Compounds on the reference map, across all species:
Pyruvate; Acetyl-CoA; D-Glyceraldehyde 3-phosphate; Isopentenyl diphosphate; Dimethylallyl diphosphate; Acetoacetyl-CoA; Geranyl diphosphate; Geranylgeranyl diphosphate; (S)-3-Hydroxy-3-methylglutaryl-CoA; (R)-Mevalonate; trans,trans-Farnesyl diphosphate; (R)-5-Phosphomevalonate; (2E,6E)-Farnesol; (R)-5-Diphosphomevalonate; all-trans-Hexaprenyl diphosphate; cis-1,4-Polyisoprene; 2-trans,6-trans-Farnesal; all-trans-Nonaprenyl diphosphate; all-trans-Octaprenyl diphosphate; all-trans-Heptaprenyl diphosphate; Protein C-terminal S-farnesyl-L-cysteine; di-trans,poly-cis-Undecaprenyl diphosphate; Protein C-terminal S-farnesyl-L-cysteine methyl ester; Phytyl diphosphate; ditrans,polycis-Polyprenyl diphosphate; Polyprenol; 2-C-Methyl-D-erythritol 4-phosphate; 4-(Cytidine 5'-diphospho)-2-C-methyl-D-erythritol; 2-Phospho-4-(cytidine 5'-diphospho)-2-C-methyl-D-erythritol; 1-Deoxy-D-xylulose 5-phosphate; 2-C-Methyl-D-erythritol 2,4-cyclodiphosphate; 1-Hydroxy-2-methyl-2-butenyl 4-diphosphate; Isoprene; 2-cis,6-trans-Farnesyl diphosphate; all-trans-Decaprenyl diphosphate; trans,octacis-Decaprenyl diphosphate; Farnesylcysteine; 2-cis,6-cis-Farnesyl diphosphate; tritrans,heptacis-Undecaprenyl diphosphate; trans,polycis-Polyprenyl diphosphate; S-Farnesyl protein; trans,trans-Farnesyl phosphate; Isopentenyl phosphate; (R)-Mevalonate 3-phosphate; (R)-Mevalonate 3,5-bisphosphate; trans-Anhydromevalonate 5-phosphate

Related pathways:
Glycolysis / Gluconeogenesis; Ubiquinone and other terpenoid-quinone biosynthesis; Cysteine and methionine metabolism
